Pathway: Sulfur cycle - Streptococcus suis D12 (serotype 9)
KEGG pathway ssk01320
Organism: Streptococcus suis D12 (serotype 9) (Prokaryotes > Bacteria > Bacilli > Streptococcus)
Projected from a reference pathway through KEGG orthologs, so not all of it need apply to this organism.
Class: Pathway map

Reactions
  Hydrogen sulfide => L-Cysteine. O-Acetyl-L-serine + Hydrogen sulfide <=> L-Cysteine + Acetate (R00897, EC 2.5.1.47). Catalysed by cysteine synthase: cysM (SSUD12_0411).

Modules complete in this genome
  Cysteine biosynthesis, serine => cysteine (M00021)
